De Novo Triacylglycerol Biosynthesis TG(15:0/18:4(6Z,9Z,12Z,15Z)/18:1(9Z)) (SMP0017493, PW018368)

Organism: Homo sapiens
Category: Metabolic

Summary:
A triglyceride (TG, triacylglycerol, TAG, or triacylglyceride) is an ester derived from glycerol and three fatty acids. Triglycerides are the main constituents of body fat in humans and other animals, as well as vegetable fat. They are also present in the blood to enable the bidirectional transference of adipose fat and blood glucose from the liver, and are a major component of human skin oils. (Wikipedia) De novo biosynthesis of triglycerides is also known as the phosphatidic acid pathway, and it is mainly associated with the liver and adipose tissue. All membrane-localized enzymes are coloured dark green in the image. First, dihydroxyacetone phosphate (or glycerone phosphate) from glycolysis is used by the cytosolic enzyme glycerol-3-phosphate dehydrogenase [NAD(+)] to synthesize sn-glycerol 3-phosphate. Second, the mitochondrial outer membrane enzyme glycerol-3-phosphate acyltransferase esterifies an acyl-group to the sn-1 position of sn-glycerol 3-phosphate to form 1-acyl-sn-glycerol 3-phosphate (lysophosphatidic acid or LPA). The next three steps are localized to the endoplasmic reticulum membrane. The enzyme 1-acyl-sn-glycerol-3-phosphate acyltransferase converts LPA into phosphatidic acid (1,2-diacyl-sn-glycerol 3-phosphate) by esterifying an acyl-group to the sn-2 position of the glycerol backbone. Next, magnesium-dependent phosphatidate phosphatase catalyzes the conversion of phosphatidic acid into diacylglycerol. Last, the enzyme diacylglycerol O-acyltransferase synthesizes triacylglycerol from diacylglycerol and a fatty acyl-CoA.

Proteins:
Glycerol-3-phosphate acyltransferase 1, mitochondrial (GPAM, Q9HCL2); Glycerol-3-phosphate dehydrogenase [NAD(+)], cytoplasmic (GPD1, P21695); 1-acyl-sn-glycerol-3-phosphate acyltransferase alpha (AGPAT1, Q99943); Diacylglycerol O-acyltransferase 1 (DGAT1, O75907); Phosphatidate phosphatase LPIN1 (LPIN1, Q14693)

Metabolites:
Coenzyme A; DG(15:0/18:4(6Z,9Z,12Z,15Z)/0:0); Dihydroxyacetone phosphate; Glycerol 3-phosphate; Hydrogen Ion; LPA(15:0/0:0); NAD; NADH; Oleoyl-CoA; PA(15:0/18:4(6Z,9Z,12Z,15Z)); Pentadecanoyl-CoA; Phosphate; Stearidonoyl-CoA; TG(15:0/18:4(6Z,9Z,12Z,15Z)/18:1(9Z)); Water

Reactions and transport:
1. NADH + Dihydroxyacetone phosphate + Hydrogen Ion => NAD + Glycerol 3-phosphate; catalysed by Glycerol-3-phosphate dehydrogenase [NAD(+)], cytoplasmic (GPD1)
2. Pentadecanoyl-CoA + Glycerol 3-phosphate => Coenzyme A + LPA(15:0/0:0); catalysed by Glycerol-3-phosphate acyltransferase 1, mitochondrial (GPAM)
3. LPA(15:0/0:0) + Stearidonoyl-CoA => Coenzyme A + PA(15:0/18:4(6Z,9Z,12Z,15Z)); catalysed by 1-acyl-sn-glycerol-3-phosphate acyltransferase alpha (AGPAT1)
4. Water + PA(15:0/18:4(6Z,9Z,12Z,15Z)) => DG(15:0/18:4(6Z,9Z,12Z,15Z)/0:0) + Phosphate; catalysed by Phosphatidate phosphatase LPIN1 (LPIN1)
5. Oleoyl-CoA + DG(15:0/18:4(6Z,9Z,12Z,15Z)/0:0) => Coenzyme A + TG(15:0/18:4(6Z,9Z,12Z,15Z)/18:1(9Z)); catalysed by Diacylglycerol O-acyltransferase 1 (DGAT1)

Linked pathways:
Glycolysis via Dihydroxyacetone phosphate

References:
PMID 18238778, PMID 21873652, PMID 16214399, PMID 8944226, PMID 24549054, PMID 7772607, PMID 14702039, PMID 17974005